# Purine metabolism - Sphingobacterium sp. 21
KEGG pathway shg00230
Organism: Sphingobacterium sp. 21 (Prokaryotes > Bacteria > Bacteroidota > Sphingobacterium)
Projected from a reference pathway through KEGG orthologs, so not all of it need apply to this organism.
Class: Metabolism > Nucleotide metabolism

[De novo purine biosynthesis, PRPP + glutamine => IMP (module M00048, complete in this genome)]
(1) 5-Phospho-alpha-D-ribose 1-diphosphate + L-Glutamine => 5-Phosphoribosylamine. 5-Phosphoribosylamine + Diphosphate + L-Glutamate <=> L-Glutamine + 5-Phospho-alpha-D-ribose 1-diphosphate + H2O (R01072, EC 2.4.2.14). Catalysed by amidophosphoribosyltransferase: Sph21_2214.
(2) 5-Phosphoribosylamine => 5'-Phosphoribosylglycinamide. ATP + 5-Phosphoribosylamine + Glycine <=> ADP + Orthophosphate + 5'-Phosphoribosylglycinamide (R04144, EC 6.3.4.13). Catalysed by phosphoribosylamine---glycine ligase: Sph21_1499.
(3) 5'-Phosphoribosylglycinamide => 5'-Phosphoribosyl-N-formylglycinamide. 10-Formyltetrahydrofolate + 5'-Phosphoribosylglycinamide <=> Tetrahydrofolate + 5'-Phosphoribosyl-N-formylglycinamide (R04325, EC 2.1.2.2). Catalysed by phosphoribosylglycinamide formyltransferase 1: Sph21_2384.
(4) 5'-Phosphoribosyl-N-formylglycinamide => 2-(Formamido)-N1-(5'-phosphoribosyl)acetamidine. ATP + 5'-Phosphoribosyl-N-formylglycinamide + L-Glutamine + H2O <=> ADP + Orthophosphate + 2-(Formamido)-N1-(5'-phosphoribosyl)acetamidine + L-Glutamate (R04463, EC 6.3.5.3). Catalysed by phosphoribosylformylglycinamidine synthase: Sph21_3859.
(5) 2-(Formamido)-N1-(5'-phosphoribosyl)acetamidine => Aminoimidazole ribotide. ATP + 2-(Formamido)-N1-(5'-phosphoribosyl)acetamidine <=> ADP + Orthophosphate + Aminoimidazole ribotide (R04208, EC 6.3.3.1). Catalysed by phosphoribosylformylglycinamidine cyclo-ligase: Sph21_3984.
(6) Aminoimidazole ribotide => 5-Carboxyamino-1-(5-phospho-D-ribosyl)imidazole. ATP + Aminoimidazole ribotide + HCO3- <=> ADP + Orthophosphate + 5-Carboxyamino-1-(5-phospho-D-ribosyl)imidazole (R07404, EC 6.3.4.18). Catalysed by 5-(carboxyamino)imidazole ribonucleotide synthase: Sph21_3178.
(7) 5-Carboxyamino-1-(5-phospho-D-ribosyl)imidazole <=> 1-(5-Phospho-D-ribosyl)-5-amino-4-imidazolecarboxylate (R07405, EC 5.4.99.18). Catalysed by 5-(carboxyamino)imidazole ribonucleotide mutase: Sph21_3177.
(8) 1-(5-Phospho-D-ribosyl)-5-amino-4-imidazolecarboxylate <=> 1-(5'-Phosphoribosyl)-5-amino-4-(N-succinocarboxamide)-imidazole. ATP + 1-(5-Phospho-D-ribosyl)-5-amino-4-imidazolecarboxylate + L-Aspartate <=> ADP + Orthophosphate + 1-(5'-Phosphoribosyl)-5-amino-4-(N-succinocarboxamide)-imidazole (R04591, EC 6.3.2.6). Catalysed by phosphoribosylaminoimidazole-succinocarboxamide synthase: Sph21_2531.
(9) 1-(5'-Phosphoribosyl)-5-amino-4-(N-succinocarboxamide)-imidazole <=> 1-(5'-Phosphoribosyl)-5-amino-4-imidazolecarboxamide. 1-(5'-Phosphoribosyl)-5-amino-4-(N-succinocarboxamide)-imidazole <=> Fumarate + 1-(5'-Phosphoribosyl)-5-amino-4-imidazolecarboxamide (R04559, EC 4.3.2.2). Catalysed by adenylosuccinate lyase: Sph21_3621.
(10) 1-(5'-Phosphoribosyl)-5-amino-4-imidazolecarboxamide => 1-(5'-Phosphoribosyl)-5-formamido-4-imidazolecarboxamide. 10-Formyltetrahydrofolate + 1-(5'-Phosphoribosyl)-5-amino-4-imidazolecarboxamide <=> Tetrahydrofolate + 1-(5'-Phosphoribosyl)-5-formamido-4-imidazolecarboxamide (R04560, EC 2.1.2.3). Catalysed by phosphoribosylaminoimidazolecarboxamide formyltransferase / IMP cyclohydrolase: Sph21_2382.
(11) 1-(5'-Phosphoribosyl)-5-formamido-4-imidazolecarboxamide <=> IMP. IMP + H2O <=> 1-(5'-Phosphoribosyl)-5-formamido-4-imidazolecarboxamide (R01127, EC 3.5.4.10). Catalysed by phosphoribosylaminoimidazolecarboxamide formyltransferase / IMP cyclohydrolase: Sph21_2382.

[Further reactions]
N6-(1,2-Dicarboxyethyl)-AMP => AMP. N6-(1,2-Dicarboxyethyl)-AMP <=> Fumarate + AMP (R01083, EC 4.3.2.2). Catalysed by adenylosuccinate lyase: Sph21_3621.
D-Ribose 5-phosphate => 5-Phospho-alpha-D-ribose 1-diphosphate. ATP + D-Ribose 5-phosphate <=> AMP + 5-Phospho-alpha-D-ribose 1-diphosphate (R01049, EC 2.7.6.1). Catalysed by ribose-phosphate pyrophosphokinase: Sph21_5156.
1-(5'-Phosphoribosyl)-5-amino-4-imidazolecarboxamide <=> 5-Amino-4-imidazolecarboxyamide. 1-(5'-Phosphoribosyl)-5-amino-4-imidazolecarboxamide + Diphosphate <=> 5-Amino-4-imidazolecarboxyamide + 5-Phospho-alpha-D-ribose 1-diphosphate (R04378, EC 2.4.2.7). Catalysed by adenine phosphoribosyltransferase: Sph21_2249.
AMP <=> Adenine. AMP + Diphosphate <=> Adenine + 5-Phospho-alpha-D-ribose 1-diphosphate (R00190, EC 2.4.2.7). Catalysed by adenine phosphoribosyltransferase: Sph21_2249.
N6-Succino-2-amino-2'-deoxyadenylate => dZMP. N6-Succino-2-amino-2'-deoxyadenylate <=> dZMP + Fumarate (R12851, EC 4.3.2.2). Catalysed by adenylosuccinate lyase: Sph21_3621.
ADP-ribose => D-Ribose 5-phosphate. ADP-ribose + H2O <=> AMP + D-Ribose 5-phosphate (R01054, EC 3.6.1.13, 3.6.1.-). Catalysed by ADP-ribose diphosphatase: Sph21_4472.
alpha-D-Ribose 1-phosphate <=> D-Ribose 5-phosphate (R01057, EC 5.4.2.2). Catalysed by phosphoglucomutase: Sph21_2018.

[Other genes on the map]
Sph21_3410: 5 nucleotidase deoxy cytosolic type

[Modules complete in this genome]
De novo purine biosynthesis, PRPP + glutamine => IMP (M00048)
Adenine ribonucleotide biosynthesis, IMP => ADP,ATP (M00049)
Guanine ribonucleotide biosynthesis, IMP => GDP,GTP (M00050)
Deoxyribonucleotide biosynthesis, ADP/GDP/CDP/UDP => dATP/dGTP/dCTP/dUTP (M00053)
PRPP biosynthesis, ribose-5P => PRPP (M00005)
